Limonene and pinene degradation in Leptospira interrogans serovar Lai str. 56601
Subsystem of 189518.3 (emmamglass/PATHGENN), a genome-scale metabolic model of Leptospira interrogans serovar Lai str. 56601. It holds 3 reactions and 5 genes.
The model file names no subsystems; reactions are grouped by the subsystem or pathway that their identifiers have in BiGG, VMH, KEGG or MetaCyc, so a group may be only a fragment of its pathway.
Identifiers like sld:T261_0279 are KEGG genes, often of other species, which seem to stand in for this genome's matching genes.

1. Aldehyde:NAD+ oxidoreductase, EC 1.2.1.3
   Perillaldehyde + H2O + NAD ⇌ Perillic acid + NADH + 2 H+  (cytosol)
   Genes: sld:T261_0279 or lil:LA_0869

2. cis-2-Methyl-5-isopropylhexa-2,5-dienoyl-CoA hydro-lyase, EC 4.2.1.17
   cis-2-Methyl-5-isopropylhexa-2,5-dienoyl-CoA + H2O ⇌ 3-Hydroxy-2,6-dimethyl-5-methylene-heptanoyl-CoA  (cytosol)
   Genes: lil:LA_1032 or lie:LIF_A2931 or lie:LIF_A2699

3. trans-2-Methyl-5-isopropylhexa-2,5-dienoyl-CoA hydro-lyase, EC 4.2.1.17
   trans-2-Methyl-5-isopropylhexa-2,5-dienoyl-CoA + H2O ⇌ 3-Hydroxy-2,6-dimethyl-5-methylene-heptanoyl-CoA  (cytosol)
   Genes: lil:LA_1032 or lie:LIF_A2931 or lie:LIF_A2699